Galactose metabolism in Ligilactobacillus agilis
Subsystem of Lactobacillus agilis strain La3 (Tjmoutinho/Lactobacillus), a genome-scale metabolic model of Ligilactobacillus agilis. It holds 16 reactions and 11 genes.
The model file names no subsystems; reactions are grouped by the subsystem or pathway that their identifiers have in BiGG, VMH, KEGG or MetaCyc, so a group may be only a fragment of its pathway.

1. UTP:D-Tagatose 6-phosphate 1-phosphotransferase (rxn02316_c), EC 2.7.1.11
   UTP + D-Tagatose 6-phosphate <=> UDP + H+ + D-Tagatose 1,6-biphosphate  (cytosol)
   Genes: 1601_._9_._peg_._1969 or 1601_._9_._peg_._415

2. CTP:D-Tagatose 6-phosphate 1-phosphotransferase (rxn02315_c), EC 2.7.1.11
   CTP + D-Tagatose 6-phosphate <=> H+ + CDP + D-Tagatose 1,6-biphosphate  (cytosol)
   Genes: 1601_._9_._peg_._1969 or 1601_._9_._peg_._415

3. ATP:D-tagatose-6-phosphate 1-phosphotransferase (rxn02314_c), EC 2.7.1.11, 2.7.1.144, 2.7.1.56
   ATP + D-Tagatose 6-phosphate <=> ADP + H+ + D-Tagatose 1,6-biphosphate  (cytosol)
   Genes: 1601_._9_._peg_._1989 or 1601_._9_._peg_._877 or (1601_._9_._peg_._1969 or 1601_._9_._peg_._415)

4. ITP:D-Tagatose 6-phosphate 1-phosphotransferase (rxn02317_c), EC 2.7.1.11
   ITP + D-Tagatose 6-phosphate <=> H+ + IDP + D-Tagatose 1,6-biphosphate  (cytosol)
   Genes: 1601_._9_._peg_._1969 or 1601_._9_._peg_._415

5. 3-O-alpha-D-Galactosyl-1D-myo-inositol galactohydrolase (rxn00890_c), EC 3.2.1.22
   H2O + Galactinol <=> Galactose + L-Inositol  (cytosol)
   Genes: 1601_._9_._peg_._1673

6. Epimelibiose galactohydrolase (rxn00977_c), EC 3.2.1.22
   H2O + Epimelibiose <=> Galactose + D-Mannose  (cytosol)
   Genes: 1601_._9_._peg_._1673

7. melibiose galactohydrolase (rxn00817_c), EC 3.2.1.22
   H2O + Melibiose <=> D-Glucose + Galactose  (cytosol)
   Genes: 1601_._9_._peg_._463 or 1601_._9_._peg_._1673

8. Galactosylglycerol galactohydrolase (rxn00819_c), EC 3.2.1.22
   H2O + Galactosylglycerol <=> Glycerol + Galactose  (cytosol)
   Genes: 1601_._9_._peg_._1673

9. Melibiitol galactohydrolase (rxn02093_c), EC 3.2.1.22
   H2O + Melibiitol <=> Galactose + Sorbitol  (cytosol)
   Genes: 1601_._9_._peg_._1673

10. UDPglucose 4-epimerase (rxn00214_c), EC 5.1.3.2
   UDP-glucose <=> UDP-galactose  (cytosol)
   Genes: 1601_._9_._peg_._1608

11. UDP-D-galactopyranose furanomutase (rxn00358_c), EC 5.4.99.9
   UDP-galactose <=> UDP-D-galacto-1,4-furanose  (cytosol)
   Genes: 1601_._9_._peg_._1024 or 1601_._9_._peg_._2011

12. UTP:alpha-D-galactose-1-phosphate uridylyltransferase (rxn00355_c), EC 2.7.7.10
   UTP + D-Galactose 1-phosphate <=> PPi + UDP-galactose  (cytosol)
   Genes: 1601_._9_._peg_._1936

13. a-galactosidase (stachyose) (rxn02596_c), EC 3.2.1.22
   H2O + Stachyose => Galactose + Melitose  (cytosol)
   Genes: 1601_._9_._peg_._463 or 1601_._9_._peg_._1673

14. Raffinose galactohydrolase (rxn00818_c), EC 3.2.1.22
   H2O + Melitose => Sucrose + Galactose  (cytosol)
   Genes: 1601_._9_._peg_._463 or 1601_._9_._peg_._1673

15. sucrose glucohydrolase (rxn00575_c), EC 3.2.1.10, 3.2.1.20, 3.2.1.48
   H2O + Sucrose => D-Glucose + D-Fructose  (cytosol)
   Genes: 1601_._9_._peg_._132

16. rxn03838 (rxn03838_c), EC 3.2.1.22
   H2O + Manninotriose => Galactose + Melibiose  (cytosol)
   Genes: 1601_._9_._peg_._463 or 1601_._9_._peg_._1673

Genes: 1601_._9_._peg_._1969, 1601_._9_._peg_._415, 1601_._9_._peg_._1673, 1601_._9_._peg_._1989, 1601_._9_._peg_._877, 1601_._9_._peg_._1608, 1601_._9_._peg_._132, 1601_._9_._peg_._1024, 1601_._9_._peg_._2011, 1601_._9_._peg_._463, 1601_._9_._peg_._1936